Path2Models BMID000000142063: Glycerophospholipid metabolism
Organism: Campylobacter jejuni subsp. jejuni PT14
19 reactions and 13 genes.
The model assigns no subsystems; reactions are grouped by the KEGG pathway of their KEGG reaction, so a group may be only a fragment of its pathway. Arrows are two-way because the pipeline did not curate directions.

1. CDP-diacylglycerol:L-serine 3-phosphatidyltransferase (MNXR58187_i), EC 2.7.8.8
   H(+) + CMP + 3-sn-phosphatidyl-L-serine <=> a CDP-diacylglycerol + L-serine  (intracellular)
   Genes: A911_05395

2. CTP:phosphatidate cytidyltransferase (MNXR5890_i), EC 2.7.7.41
   H(+) + diphosphate(3-) + a CDP-diacylglycerol <=> H(+) + a 1,2-diacylglycerol-3-phosphate + CTP(3-)  (intracellular)
   Genes: A911_06545

3. acyl-CoA:1-acyl-sn-glycerol-3-phosphate 2-O-acyltransferase (MNXR7806_i), EC 2.3.1.51
   a 1,2-diacylglycerol-3-phosphate + CoA <=> 1-acyl-sn-glycerol 3-phosphate + acyl-CoA  (intracellular)
   Genes: A911_02520

4. acyl-CoA:sn-glycerol-3-phosphate 1-O-acyltransferase (MNXR6027_i), EC 2.3.1.15
   CoA + 1-acyl-sn-glycerol 3-phosphate <=> acyl-CoA + sn-glycerol 3-phosphate(2-)  (intracellular)
   Genes: A911_01590 or A911_01730

5. sn-Glycerol-3-phosphate:NAD+ 2-oxidoreductase (MNXR2438_i), EC 1.1.1.261, 1.1.1.8, 1.1.1.94
   H(+) + NADH(2-) + glycerone phosphate <=> sn-glycerol 3-phosphate(2-) + NAD(+)  (intracellular)
   Genes: A911_05800

6. sn-Glycerol-3-phosphate:NADP+ 2-oxidoreductase (MNXR2439_i), EC 1.1.1.261, 1.1.1.94
   H(+) + NADPH + glycerone phosphate <=> NADP(+) + sn-glycerol 3-phosphate(2-)  (intracellular)
   Genes: A911_05800

7. Phosphatidylglycerophosphate phosphohydrolase (MNXR56093_i), EC 3.1.3.27
   H2O + 3-(3-sn-phosphatidyl)-sn-glycerol 1-phosphate <=> sn-glycerol 3-phosphate(2-) + phosphate  (intracellular)
   Genes: A911_07750

8. CDP-diacylglycerol:sn-glycerol-3-phosphate 3-phosphatidyltransferase (MNXR1099_i), EC 2.7.8.5
   H(+) + CMP + 3-(3-sn-phosphatidyl)-sn-glycerol 1-phosphate <=> a CDP-diacylglycerol + sn-glycerol 3-phosphate(2-)  (intracellular)
   Genes: A911_05160

9. ATP:1,2-diacylglycerol 3-phosphotransferase (MNXR1417_i), EC 2.7.1.107
   H(+) + a 1,2-diacylglycerol-3-phosphate + ADP <=> ATP + 1,2-diacyl-sn-glycerol  (intracellular)
   Genes: A911_01240

10. 1,2-diacyl-sn-glycerol 3-phosphate phosphohydrolase (MNXR4097_i), EC 3.1.3.4, 3.1.3.81
   1,2-diacyl-sn-glycerol + phosphate <=> a 1,2-diacylglycerol-3-phosphate + H2O  (intracellular)
   Genes: A911_01240

11. CTP:1,2-diacyl-sn-glycerol 3-phosphotransferase (MNXR61271_i), EC 2.7.1.174
   H(+) + a 1,2-diacylglycerol-3-phosphate + CDP <=> 1,2-diacyl-sn-glycerol + CTP(3-)  (intracellular)
   Genes: A911_01240

12. L-1-phosphatidylethanolamine:L-serine phosphatidyltransferase (MNXR57369_i), EC 2.7.8.29
   ethanolamine + 3-sn-phosphatidyl-L-serine <=> sn-glycero-3-phosphoethanolamine zwitterion + L-serine  (intracellular)
   Genes: A911_04110 or A911_05400

13. Phosphatidylethanolamine 2-acylhydrolase (MNXR56216_i), EC 3.1.1.4
   H2O + sn-glycero-3-phosphoethanolamine zwitterion <=> H(+) + fatty acid anion + 1-acyl-sn-glycero-3-phosphoethanolamine  (intracellular)
   Genes: A911_06565

14. Phosphatidylcholine 1-acylhydrolase (MNXR56256_i), EC 3.1.1.32
   H(+) + 2-acylglycerophosphocholine + fatty acid anion <=> H(+) + a 1,2-diacyl-sn-glycero-3-phosphocholine + H2O  (intracellular)
   Genes: A911_06565

15. Phosphatidylcholine 2-acylhydrolase (MNXR59236_i), EC 3.1.1.4
   H(+) + fatty acid anion + 1-acylglycerophosphocholine <=> H(+) + a 1,2-diacyl-sn-glycero-3-phosphocholine + H2O  (intracellular)
   Genes: A911_06565

16. Phosphatidylserine 1-acylhydrolase (MNXR59587_i), EC 3.1.1.32
   H2O + 3-sn-phosphatidyl-L-serine <=> 2-acyl-sn-glycero-3-phosphoserine + fatty acid anion  (intracellular)
   Genes: A911_06565

17. Phosphatidylethanolamine 1-acylhydrolase (MNXR56235_i), EC 3.1.1.32
   H2O + sn-glycero-3-phosphoethanolamine zwitterion <=> H(+) + fatty acid anion + 2-acyl-sn-glycero-3-phosphoethanolamine  (intracellular)
   Genes: A911_06565

18. 2-Acyl-sn-glycero-3-phosphoethanolamine O-acyltransferase (MNXR59726_i), EC 2.3.1.40
   2-acyl-sn-glycero-3-phosphoethanolamine + acyl-[acyl-carrier protein] <=> sn-glycero-3-phosphoethanolamine zwitterion + holo-[acyl-carrier protein]  (intracellular)
   Genes: A911_04535

19. Phsophatidyl-L-serine carboxy-lyase (MNXR56304_i), EC 4.1.1.65
   H(+) + 3-sn-phosphatidyl-L-serine <=> CO(2) + sn-glycero-3-phosphoethanolamine zwitterion  (intracellular)
   Genes: A911_04110 or A911_05400

Genes: A911_05395, A911_02520, A911_01590, A911_01730, A911_01240, A911_06565, A911_05800, A911_07750, A911_06545, A911_04110, A911_05400, A911_04535, A911_05160